iCN718 strain model 470.1579: Phenylalanine, tyrosine and tryptophan biosynthesis
Organism: Acinetobacter baumannii strain 470.1579
25 reactions and 27 genes.

1. 3-deoxy-D-arabino-heptulosonate 7-phosphate synthetase (DDPA), EC 2.5.1.54
   D-Erythrose 4-phosphate + H2O + Phosphoenolpyruvate => 2-Dehydro-3-deoxy-D-arabino-heptonate 7-phosphate + Phosphate  (cytosol)
   Genes: ABAYE1658 or ABAYE1989

2. 3-dehydroquinate synthase (DHQS), EC 4.2.3.4
   2-Dehydro-3-deoxy-D-arabino-heptonate 7-phosphate => 3-Dehydroquinate + Phosphate  (cytosol)
   Genes: ABAYE0296

3. 3-dehydroquinate dehydratase, irreversible (DHQTi), EC 4.2.1.10
   3-Dehydroquinate <=> 3-Dehydroshikimate + H2O  (cytosol)
   Genes: ABAYE1539 or ABAYE1682

4. Shikimate dehydrogenase (SHK3Dr), EC 1.1.1.25, 1.1.1.282
   3-Dehydroshikimate + H+ + NADPH => NADP+ + Shikimate  (cytosol)
   Genes: ABAYE0377

5. Shikimate kinase (SHKK), EC 2.7.1.71
   ATP C10H12N5O13P3 + Shikimate => ADP C10H12N5O10P2 + H+ + Shikimate 5-phosphate  (cytosol)
   Genes: ABAYE0295

6. 3-phosphoshikimate 1-carboxyvinyltransferase (PSCVT), EC 2.5.1.19
   Phosphoenolpyruvate + Shikimate 5-phosphate => 5-O-(1-Carboxyvinyl)-3-phosphoshikimate + Phosphate  (cytosol)
   Genes: ABAYE1207

7. Chorismate synthase (CHORS), EC 4.2.3.5
   5-O-(1-Carboxyvinyl)-3-phosphoshikimate => Chorismate + Phosphate  (cytosol)
   Genes: ABAYE1953

8. Anthranilate synthase (ANS), EC 4.1.3.27
   Chorismate + L-Glutamine => Anthranilate + L-Glutamate + H+ + Pyruvate  (cytosol)
   Genes: ABAYE1123 or ABAYE3497

9. Anthranilate phosphoribosyltransferase (ANPRT), EC 2.4.2.18
   Anthranilate + 5-Phospho-alpha-D-ribose 1-diphosphate => Diphosphate + N-(5-Phospho-D-ribosyl)anthranilate  (cytosol)
   Genes: ABAYE1119

10. Phosphoribosylanthranilate isomerase (irreversible) (PRAIi), EC 5.3.1.24
   N-(5-Phospho-D-ribosyl)anthranilate => 1-(2-Carboxyphenylamino)-1-deoxy-D-ribulose 5-phosphate  (cytosol)
   Genes: ABAYE0607

11. Indole-3-glycerol-phosphate synthase (IGPS), EC 4.1.1.48
   1-(2-Carboxyphenylamino)-1-deoxy-D-ribulose 5-phosphate + H+ => C'-(3-Indolyl)-glycerol 3-phosphate + CO2 + H2O  (cytosol)
   Genes: ABAYE1118

12. Tryptophan synthase (indoleglycerol phosphate) (TRPS1), EC 4.2.1.20
   C'-(3-Indolyl)-glycerol 3-phosphate + L-Serine => Glyceraldehyde 3-phosphate + H2O + L-Tryptophan  (cytosol)
   Genes: ABAYE0608 or ABAYE0613 or ABAYE1955

13. Tryptophan synthase (indoleglycerol phosphate) (TRPS3), EC 4.1.2.8, 4.2.1.20
   C'-(3-Indolyl)-glycerol 3-phosphate <=> Glyceraldehyde 3-phosphate + Indole  (cytosol)
   Genes: ABAYE0613

14. Tryptophan synthase (indole) (TRPS2), EC 4.2.1.122, 4.2.1.20
   Indole + L-Serine => H2O + L-Tryptophan  (cytosol)
   Genes: ABAYE0608 or ABAYE1955

15. Tyrosine transaminase  irreversible (TYRTAi), EC 2.6.1.1, 2.6.1.5, 2.6.1.57
   3-(4-Hydroxyphenyl)pyruvate + L-Glutamate => 2-Oxoglutarate + L-Tyrosine  (cytosol)
   Genes: ABAYE0951 or ABAYE3130 or ABAYE3795

16. Tyrosyl-tRNA synthetase (TYRTRS), EC 6.1.1.1
   ATP C10H12N5O13P3 + TRNA(Tyr) + L-Tyrosine => AMP C10H12N5O7P + Diphosphate + L-Tyrosyl-tRNA(Tyr)  (cytosol)
   Genes: ABAYE0014

17. Anthranilate synthase 2 (ANS2), EC 4.1.3.27
   Chorismate + Ammonium => Anthranilate + H2O + H+ + Pyruvate  (cytosol)
   Genes: ABAYE1123 or ABAYE3497

18. Chorismate mutase (CHORM), EC 5.4.99.5
   Chorismate <=> Prephenate  (cytosol)
   Genes: ABAYE1206 or ABAYE1477

19. Prephenate dehydratase (PPNDH), EC 4.2.1.51, 4.2.1.91
   H+ + Prephenate => CO2 + H2O + Phenylpyruvate  (cytosol)
   Genes: ABAYE1206

20. Prephenate dehydrogenase (PPND), EC 1.3.1.12
   NAD+ + Prephenate => 3-(4-Hydroxyphenyl)pyruvate + CO2 + NADH  (cytosol)
   Genes: ABAYE1207

21. QSDH
   Pyrroloquinoline-quinone + Shikimate <=> 3-Dehydroshikimate + 2 H+ + Reduced pyrroloquinoline-quinone  (cytosol)
   Genes: ABAYE1685

22. Q3DHS
   3-Dehydroshikimate <=> 3,4-Dihydroxybenzoate  (cytosol)
   Genes: ABAYE1683

23. Quinate dehydrogenase  pyrroloquinoline quinone (QUIDH), EC 1.1.5.8, 1.1.99.25
   Pyrroloquinoline-quinone + Quinate <=> 3-Dehydroquinate + Reduced pyrroloquinoline-quinone  (cytosol)
   Genes: ABAYE1685

24. L-Arogenate hydro-lyase (AROH), EC 4.2.1.51, 4.2.1.91
   L-Arogenate => CO2 + H2O + L-Phenylalanine  (cytosol)
   Genes: ABAYE1206

25. Phenylalanyl-tRNA synthetase (PHETRS), EC 6.1.1.20
   ATP C10H12N5O13P3 + L-Phenylalanine + TRNA(Phe) => AMP C10H12N5O7P + L-Phenylalanyl-tRNA(Phe) + Diphosphate  (cytosol)
   Genes: ABAYE3159 and ABAYE3160